Nitrogen metabolism in an organism or community that the file does not name
Subsystem of iFX1172 (FengxuSysbio/eciFX1172), a genome-scale metabolic model of an organism or community that the file does not name. It holds 5 reactions and 6 genes.
The model file names no subsystems; reactions are grouped by the subsystem or pathway that their identifiers have in BiGG, VMH, KEGG or MetaCyc, so a group may be only a fragment of its pathway.

1. allantoinase (ALLTN), EC 3.5.2.5
   Allantoin + H2O => Allantoate + H+  (cytoplasm)
   Genes: GA0070618_5364
   Note: Included by getModelFromHomology

2. allantoate amidohydrolase (ALLTAMH2)
   Allantoate + H2O + 2 H+ => CO2 + Ammonium + (S)-Ureidoglycine  (cytoplasm)
   Genes: GA0070618_0771
   Note: Included by getModelFromHomology

3. allophanate hydrolase (ALPHNH), EC 3.5.1.54
   urea-1-carboxylate + H2O + 3 H+ => 2 CO2 + 2 Ammonium  (cytoplasm)
   Genes: GA0070618_1884
   Note: Included by getModelFromHomology

4. nitrite/sulphite reductase (NOR_syn), EC 1.7.7.1
   6 Reduced ferredoxin + 8 H+ + Nitrite => 6 Oxidized ferredoxin + 2 H2O + Ammonium  (cytoplasm)
   Genes: GA0070618_3101
   Note: Included by getModelFromHomology

5. nitrite/sulphite reductase (NTRIR2y), EC 1.7.1.4
   5 H+ + 3 NADPH + Nitrite => 2 H2O + 3 NADP+ + Ammonium  (cytoplasm)
   Genes: GA0070618_2899 and nirC
   Note: Included by getModelFromHomology

Genes: GA0070618_0771, GA0070618_5364, GA0070618_1884, GA0070618_3101, GA0070618_2899, nirC